Glycine, serine and threonine metabolism in Shewanella baltica (strain OS185)
Subsystem of Path2Models BMID000000141705, a genome-scale metabolic model of Shewanella baltica (strain OS185). It holds 39 reactions and 61 genes.
The model assigns no subsystems; reactions are grouped by the KEGG pathway of their KEGG reaction, so a group may be only a fragment of its pathway. Arrows are two-way because the pipeline did not curate directions.

1. ATP:L-aspartate 4-phosphotransferase, EC 2.7.2.4
   ATP + L-aspartate(1-) <-> 4-phosphonato-L-aspartic acid(2-) + ADP  (intracellular)
   Genes: Shew185_0537 or Shew185_1271 or Shew185_3123 or Shew185_3717 or MetaCyc_GJ99_3233_MONOMER or MetaCyc_GJ99_3837_MONOMER
   KEGG R00480

2. L-Aspartate-4-semialdehyde:NADP+ oxidoreductase (phosphorylating), EC 1.2.1.11
   H(+) + 4-phosphonato-L-aspartic acid(2-) + NADPH <-> L-aspartate 4-semialdehyde + NADP(+) + phosphate  (intracellular)
   Genes: Shew185_2761 or MetaCyc_GJ99_2842_MONOMER
   KEGG R02291

3. L-Homoserine:NAD+ oxidoreductase, EC 1.1.1.3
   H(+) + NADH(2-) + L-aspartate 4-semialdehyde <-> L-homoserine zwitterion + NAD(+)  (intracellular)
   Genes: Shew185_0537 or Shew185_1271
   KEGG R01773

4. ATP:L-homoserine O-phosphotransferase, EC 2.7.1.39
   H(+) + O-phosphonato-L-homoserine(2-) + ADP <-> ATP + L-homoserine zwitterion  (intracellular)
   Genes: Shew185_1272 or MetaCyc_GJ99_1307_MONOMER
   KEGG R01771

5. L-homoserine:NADP+ oxidoreductase, EC 1.1.1.3
   H(+) + L-aspartate 4-semialdehyde + NADPH <-> L-homoserine zwitterion + NADP(+)  (intracellular)
   Genes: Shew185_0537 or Shew185_1271 or MetaCyc_GJ99_561_MONOMER or MetaCyc_GJ99_1306_MONOMER
   KEGG R01775

6. p-Cumic alcohol:NADP+ oxidoreductase, EC 1.2.1.8
   H2O + betaine aldehyde + NADP(+) <-> 2 H(+) + betaine + NADPH  (intracellular)
   Genes: Shew185_1314
   KEGG R02566

7. p-cumic alcohol:NAD+ oxidoreductase, EC 1.2.1.3, 1.2.1.8
   H2O + betaine aldehyde + NAD(+) <-> 2 H(+) + NADH(2-) + betaine  (intracellular)
   Genes: Shew185_1314 or MetaCyc_GJ99_1350_MONOMER
   KEGG R02565

8. Trimethylaminoacetate:L-homosysteine S-methyltransferase, EC 2.1.1.5
   homocysteine zwitterion + betaine <-> N,N-dimethylglycine zwitterion + L-methionine zwitterion  (intracellular)
   Genes: Shew185_0973 or Shew185_3141 or Shew185_3640
   KEGG R02821

9. 3-Phospho-D-glycerate:NAD+ 2-oxidoreductase, EC 1.1.1.95
   H(+) + NADH(2-) + 3-phospho-hydroxypyruvate <-> 3-phospho-D-glycerate + NAD(+)  (intracellular)
   Genes: Shew185_0838 or MetaCyc_GJ99_866_MONOMER
   KEGG R01513

10. 2-Phospho-D-glycerate 2,3-phosphomutase, EC 5.4.2.1, 5.4.2.4
   3-phospho-D-glycerate <-> 2-phospho-D-glycerate  (intracellular)
   Genes: Shew185_0043 or Shew185_0974 or MetaCyc_GJ99_1002_MONOMER or MetaCyc_GJ99_47_MONOMER
   KEGG R01518

11. ATP:(R)-glycerate 3-phosphotransferase, EC 2.7.1.31
   H(+) + 3-phospho-D-glycerate + ADP <-> D-glycerate + ATP  (intracellular)
   Genes: Shew185_1570 or MetaCyc_GJ99_1606_MONOMER
   KEGG R01514

12. D-Glycerate:NAD+ 2-oxidoreductase, EC 1.1.1.26, 1.1.1.29, 1.1.1.79, 1.1.1.81
   H(+) + NADH(2-) + 3-hydroxypyruvate <-> D-glycerate + NAD(+)  (intracellular)
   Genes: Shew185_1054
   KEGG R01388

13. D-Glycerate:NADP+ 2-oxidoreductase, EC 1.1.1.79, 1.1.1.81, 1.1.1.92
   H(+) + 3-hydroxypyruvate + NADPH <-> D-glycerate + NADP(+)  (intracellular)
   Genes: Shew185_1054
   KEGG R01392

14. R08558, EC 1.1.1.-, 1.1.1.1
   H(+) + betaine aldehyde + NADPH <-> NADP(+) + choline  (intracellular)
   Genes: Shew185_1315
   KEGG R08558

15. choline:acceptor 1-oxidoreductase, EC 1.1.99.1
   choline + an oxidized electron acceptor <-> AH2 + betaine aldehyde  (intracellular)
   Genes: Shew185_1315 or MetaCyc_GJ99_1351_MONOMER
   KEGG R01025

16. R08557, EC 1.1.1.-, 1.1.1.1, 1.1.99.1
   H(+) + NADH(2-) + betaine aldehyde <-> NAD(+) + choline  (intracellular)
   Genes: Shew185_1315 or MetaCyc_GJ99_1351_MONOMER
   KEGG R08557

17. L-threonine:NAD+ oxidoreductase, EC 1.1.1.103
   2 H(+) + NADH(2-) + L-2-amino-3-oxobutanoate <-> L-threonine zwitterion + NAD(+)  (intracellular)
   Genes: Shew185_4341 or MetaCyc_GJ99_4478_MONOMER
   KEGG R01465

18. dihydrolipoylprotein:NAD+ oxidoreductase, EC 1.8.1.4
   H(+) + NADH(2-) + lipoylprotein <-> dihydrolipoylprotein + NAD(+)  (intracellular)
   Genes: Shew185_3932
   KEGG R03815

19. S-aminomethyldihydrolipoylprotein:(6S)-tetrahydrofolate aminomethyltransferase (ammonia-forming), EC 2.1.2.10
   NH4(+) + dihydrolipoylprotein + (6R)-5,10-methylenetetrahydrofolate <-> (6S)-5,6,7,8-tetrahydrofolate + S(8)-aminomethyldihydrolipoylprotein  (intracellular)
   Genes: Shew185_3677 or Shew185_3161
   KEGG R04125

20. glycine:lipoylprotein oxidoreductase (decarboxylating and acceptor-aminomethylating), EC 1.4.4.2
   CO(2) + S(8)-aminomethyldihydrolipoylprotein <-> glycine + lipoylprotein  (intracellular)
   Genes: Shew185_3675
   KEGG R03425

21. L-Serine:glyoxylate aminotransferase, EC 2.6.1.45
   L-serine + glyoxylate <-> glycine + 3-hydroxypyruvate  (intracellular)
   Genes: Shew185_4005 or Shew185_3161
   KEGG R00588

22. L-Allothreonine acetaldehyde-lyase, EC 4.1.2.48, 4.1.2.49, 4.1.2.5
   glycine + acetaldehyde <-> L-allothreonine zwitterion  (intracellular)
   Genes: Shew185_3026
   KEGG R06171

23. 5,10-Methylenetetrahydrofolate:glycine hydroxymethyltransferase, EC 2.1.2.1
   (6R)-5,10-methylenetetrahydrofolate + H2O + glycine <-> L-serine + (6S)-5,6,7,8-tetrahydrofolate  (intracellular)
   Genes: Shew185_3161 or Shew185_3677 or MetaCyc_GJ99_3271_MONOMER
   KEGG R00945

24. L-Serine:pyruvate aminotransferase, EC 2.6.1.51
   pyruvate + L-serine <-> L-alanine zwitterion + 3-hydroxypyruvate  (intracellular)
   Genes: Shew185_4005 or MetaCyc_GJ99_4137_MONOMER
   KEGG R00585

25. O-phospho-L-serine phosphohydrolase, EC 3.1.3.2, 3.1.3.26, 3.1.3.3, 3.1.3.8
   H2O + O-phospho-L-serine <-> L-serine + phosphate  (intracellular)
   Genes: Shew185_3223 or MetaCyc_GJ99_3333_MONOMER
   KEGG R00582

26. L-serine ammonia-lyase, EC 4.2.1.13, 4.3.1.15, 4.3.1.17, 4.3.1.19
   NH4(+) + pyruvate <-> L-serine  (intracellular)
   Genes: Shew185_2406 or Shew185_4006 or MetaCyc_GJ99_2469_MONOMER
   KEGG R00220

27. CDP-diacylglycerol:L-serine 3-phosphatidyltransferase, EC 2.7.8.8
   H(+) + CMP + 3-sn-phosphatidyl-L-serine <-> a CDP-diacylglycerol + L-serine  (intracellular)
   Genes: Shew185_1090 or Shew185_2268 or MetaCyc_GJ99_2331_MONOMER or MetaCyc_GJ99_1121_MONOMER
   KEGG R01800

28. L-serine hydro-lyase [adding 1-C-(indol-3-yl)glycerol 3-phosphate; L-tryptophan and glyceraldehyde-3-phosphate-forming], EC 4.2.1.20
   H2O + D-glyceraldehyde 3-phosphate + L-tryptophan zwitterion <-> L-serine + (1S,2R)-1-C-(indol-3-yl)glycerol 3-phosphate(2-)  (intracellular)
   Genes: Shew185_2726 or Shew185_2727 or MetaCyc_GJ99_2807_MONOMER or MetaCyc_GJ99_2808_MONOMER
   KEGG R02722

29. L-serine hydro-lyase (adding homocysteine; L-cystathionine-forming), EC 4.2.1.22
   H2O + L-cystathionine dizwitterion <-> homocysteine zwitterion + L-serine  (intracellular)
   Genes: MetaCyc_GJ99_1095_MONOMER or MetaCyc_GJ99_2766_MONOMER
   KEGG R01290

30. L-threonine acetaldehyde-lyase (glycine-forming), EC 4.1.2.48, 4.1.2.5
   glycine + acetaldehyde <-> L-threonine zwitterion  (intracellular)
   Genes: Shew185_3026 or MetaCyc_GJ99_3124_MONOMER
   KEGG R00751

31. L-threonine ammonia-lyase (2-oxobutanoate-forming), EC 4.3.1.19
   NH4(+) + 2-oxobutanoate <-> L-threonine zwitterion  (intracellular)
   Genes: Shew185_4006 or MetaCyc_GJ99_4138_MONOMER
   KEGG R00996

32. O-phospho-L-homoserine phosphate-lyase (adding water;L-threonine-forming), EC 4.2.3.1, 4.2.99.2
   O-phosphonato-L-homoserine(2-) + H2O <-> L-threonine zwitterion + phosphate  (intracellular)
   Genes: Shew185_1273 or MetaCyc_GJ99_1308_MONOMER
   KEGG R01466

33. Acetyl-CoA:glycine C-acetyltransferase, EC 2.3.1.29, 2.3.1.37
   H(+) + CoA + L-2-amino-3-oxobutanoate <-> acetyl-CoA(4-) + glycine  (intracellular)
   Genes: Shew185_4340 or MetaCyc_GJ99_4477_MONOMER
   KEGG R00371

34. Glycine:2-oxoglutarate aminotransferase, EC 2.6.1.4, 2.6.1.44
   2-oxoglutarate + glycine <-> glyoxylate + L-glutamate  (intracellular)
   Genes: Shew185_4005
   KEGG R00372

35. 3-Phosphoserine:2-oxoglutarate aminotransferase, EC 2.6.1.52
   2-oxoglutarate + O-phospho-L-serine <-> 3-phospho-hydroxypyruvate + L-glutamate  (intracellular)
   Genes: Shew185_2286 or MetaCyc_GJ99_2349_MONOMER
   KEGG R04173

36. Glycine:ferricytochrome-c oxidoreductase (deaminating), EC 1.4.2.1
   H2O + 2 ferricytochrome c + glycine <-> 2 H(+) + NH4(+) + 2 ferrocytochrome c + glyoxylate  (intracellular)
   Genes: Shew185_4005
   KEGG R00364

37. glycine:oxygen oxidoreductase (deaminating), EC 1.4.3.19, 1.4.3.3
   H2O + glycine + dioxygen <-> NH4(+) + hydrogen peroxide + glyoxylate  (intracellular)
   Genes: Shew185_4005
   KEGG R00366

38. L-cystathionine cysteine-lyase (deaminating; 2-oxobutanoate-forming), EC 4.4.1.1
   H2O + L-cystathionine dizwitterion <-> NH4(+) + 2-oxobutanoate + L-cysteine zwitterion  (intracellular)
   Genes: MetaCyc_GJ99_2766_MONOMER
   KEGG R01001

39. aminoacetone:oxygen oxidoreductase(deaminating), EC 1.4.3.21, 1.4.3.4
   NH4(+) + hydrogen peroxide + methylglyoxal <-> ammonioacetone + H2O + dioxygen  (intracellular)
   KEGG R02529